5-aminoimidazole ribonucleotide biosynthesis I in Acidaminococcus intestini
Subsystem of Generated by homology with MetaCyc database (JunGeng/Microbiota-D3), a genome-scale metabolic model of Acidaminococcus intestini. It holds 4 reactions and 4 genes.

1. phosphoribosylaminemdashglycine ligase;phosphoribosylglycinamidine synthetase;phosphoribosylglycinamide ligase, EC 6.3.4.13
   5-phospho-beta-D-ribosylamine + ATP + glycine -> N1-(5-phospho-beta-D-ribosyl)glycinamide + ADP + H+ + phosphate  (system)
   Genes: purD or purN

2. phosphoribosylglycinamide formyltransferase, EC 2.1.2.2
   N1-(5-phospho-beta-D-ribosyl)glycinamide + FORMYL-THF-GLU-N <-> N2-formyl-N1-(5-phospho-beta-D-ribosyl)glycinamide + H+ + H4PteGlun  (system)
   Genes: purN

3. phosphoribosylformylglycinamidine cyclo-ligase;phosphoribosylformylglycinamide cyclo-ligase;phosphoribosylaminoimidazole synthetase, EC 6.3.3.1
   2-(formamido)-N1-(5-phospho-beta-D-ribosyl)acetamidine + ATP -> 5-amino-1-(5-phospho-beta-D-ribosyl)imidazole + ADP + H+ + phosphate  (system)
   Genes: purN or purM

4. amidophosphoribosyltransferase;phosphoribosylpyrophosphate amidotransferase, EC 2.4.2.14
   5-phospho-beta-D-ribosylamine + L-glutamate + diphosphate <-> L-glutamine + 5-phospho-alpha-D-ribose 1-diphosphate + H2O  (system)
   Genes: purF

Genes: purD, purN, purM, purF